# Peroxisome - Pasteurella multocida 36950
KEGG pathway pmp04146
Organism: Pasteurella multocida 36950 (Prokaryotes > Bacteria > other Gammaproteobacteria > Pasteurella)
The steps and any description are KEGG's general ones. This genome's genes are matched to them by orthology.
Class: Cellular Processes > Transport and catabolism

[Genes]
Pmu_02510: putative long-chain-fatty-acid--CoA ligase [K01897; EC 6.2.1.3]
fadD (Pmu_07730): long-chain-fatty-acid--CoA ligase [K01897; EC 6.2.1.3]
nudC (Pmu_20340): NADH pyrophosphatase [K03426; EC 3.6.1.22]
icd (Pmu_18740): isocitrate dehydrogenase [NADP] [K00031; EC 1.1.1.42]
Pmu_12910: catalase [K03781; EC 1.11.1.6]
sodA (Pmu_13300): Mn superoxide dismutase [K04564; EC 1.15.1.1]
